Pathway: Monobactam biosynthesis - Coxiella burnetii CbuG_Q212
KEGG pathway cbg00261
Organism: Coxiella burnetii CbuG_Q212 (Prokaryotes > Bacteria > other Gammaproteobacteria > Coxiella)
Derived from the reference map by orthology, which does not show that the pathway is active here.
Class: Metabolism > Biosynthesis of other secondary metabolites

[Reactions]
- L-Aspartate => 4-Phospho-L-aspartate. ATP + L-Aspartate <=> ADP + 4-Phospho-L-aspartate (R00480, EC 2.7.2.4). Catalysed by aspartate kinase: lysC (CbuG_0953).
- Sulfate => Adenylyl sulfate. ATP + Sulfate <=> Diphosphate + Adenylyl sulfate (R00529, EC 2.7.7.4). Catalysed by sulfate adenylyltransferase: CbuG_1302.
- Pyruvate + L-Aspartate 4-semialdehyde => (2S,4S)-4-Hydroxy-2,3,4,5-tetrahydrodipicolinate. L-Aspartate 4-semialdehyde + Pyruvate <=> (2S,4S)-4-Hydroxy-2,3,4,5-tetrahydrodipicolinate + H2O (R10147, EC 4.3.3.7). Catalysed by 4-hydroxy-tetrahydrodipicolinate synthase: dapA (CbuG_0788).
- (2S,4S)-4-Hydroxy-2,3,4,5-tetrahydrodipicolinate => 2,3,4,5-Tetrahydrodipicolinate. 2,3,4,5-Tetrahydrodipicolinate + NAD+ + H2O <=> (2S,4S)-4-Hydroxy-2,3,4,5-tetrahydrodipicolinate + NADH + H+ (R04198, EC 1.17.1.8). Catalysed by 4-hydroxy-tetrahydrodipicolinate reductase: dapB (CbuG_0069).
- (2S,4S)-4-Hydroxy-2,3,4,5-tetrahydrodipicolinate => 2,3,4,5-Tetrahydrodipicolinate. 2,3,4,5-Tetrahydrodipicolinate + NADP+ + H2O <=> (2S,4S)-4-Hydroxy-2,3,4,5-tetrahydrodipicolinate + NADPH + H+ (R04199, EC 1.17.1.8). Catalysed by 4-hydroxy-tetrahydrodipicolinate reductase: dapB.

[Other genes on the map]
- asd (CbuG_1127): aspartate-semialdehyde dehydrogenase [K00133; EC 1.2.1.11]
